SRR9206505.asm1 (Gibbons-Lab/2021_microbiome_course_data): Transport
Organism: an organism or community that the file does not name
158 reactions and 90 genes.
The model file names no subsystems; reactions are grouped by the subsystem or pathway that their identifiers have in BiGG, VMH, KEGG or MetaCyc, so a group may be only a fragment of its pathway.

- 2-Phosphoglycolate [extracellular space] + H+ [extracellular space] ⇌ 2-Phosphoglycolate [cytosol] + H+ [cytosol]. 2 Phosphoglycolate transport inout via proton symport, no gene assigned.
- 3 methylbutanoic acid [cytosol] + H+ [cytosol] ⇌ 3 methylbutanoic acid [extracellular space] + H+ [extracellular space]. 3 methylbutanoic acid transport H symport, no gene assigned.
- Trans 4 Hydroxy L proline [extracellular space] ⇌ Trans 4 Hydroxy L proline [cytosol]. Trans-4-Hydroxy-L-proline transport (transport mechanism unknown - evidence from biolog data), no gene assigned.
- 5-Methylthio-D-ribose [extracellular space] + H+ [extracellular space] → 5-Methylthio-D-ribose [cytosol] + H+ [cytosol]. 5 Methylthio D ribose transport inout via proton symport, no gene assigned.
- Ala-Gln [extracellular space] + ATP [cytosol] + H2O [cytosol] → ADP [cytosol] + Ala-Gln [cytosol] + H+ [cytosol] + Phosphate [cytosol]. Dipeptide transport via ABC system ala-gln, encoded by k141_8_176.
- L-alanylglycine [extracellular space] + ATP [cytosol] + H2O [cytosol] → ADP [cytosol] + L-alanylglycine [cytosol] + H+ [cytosol] + Phosphate [cytosol]. Dipeptide transport via ABC system ala-gly, encoded by k141_8_176.
- Ala-His [extracellular space] + ATP [cytosol] + H2O [cytosol] → ADP [cytosol] + Ala-His [cytosol] + H+ [cytosol] + Phosphate [cytosol]. Dipeptide transport via ABC system ala-his, encoded by k141_8_176.
- Ala-Leu [extracellular space] + ATP [cytosol] + H2O [cytosol] → ADP [cytosol] + Ala-Leu [cytosol] + H+ [cytosol] + Phosphate [cytosol]. Dipeptide transport via ABC system ala-leu, encoded by k141_8_176.
- Ala-L-Thr-L [extracellular space] + ATP [cytosol] + H2O [cytosol] → ADP [cytosol] + Ala-L-Thr-L [cytosol] + H+ [cytosol] + Phosphate [cytosol]. Dipeptide transport via ABC system ala-thr, encoded by k141_8_176.
- L-Alanine [extracellular space] + ATP [cytosol] + H2O [cytosol] → ADP [cytosol] + L-Alanine [cytosol] + H+ [cytosol] + Phosphate [cytosol]. L-alanine transport via ABC system, encoded by k141_31_289 or k141_5_6 or k141_61_22 or k141_66_61.
- L-Arabinose [extracellular space] + H+ [extracellular space] → L-Arabinose [cytosol] + H+ [cytosol]. L-arabinose transport via proton symport, encoded by k141_58_165 or k141_65_111.
- L-Asparagine [extracellular space] + H+ [extracellular space] → L-Asparagine [cytosol] + H+ [cytosol]. L asparagine reversible transport via proton symport, encoded by k141_58_412.
- L-Aspartate [extracellular space] + ATP [cytosol] + H2O [cytosol] → ADP [cytosol] + L-Aspartate [cytosol] + H+ [cytosol] + Phosphate [cytosol]. L-aspartate transport via ABC system (EC 3.6.3.21), encoded by k141_31_289 or k141_61_22 or k141_66_61.
- L-Aspartate [extracellular space] + H+ [extracellular space] → L-Aspartate [cytosol] + H+ [cytosol]. L aspartate reversible transport via proton symport, encoded by k141_58_412.
- ATP [cytosol] + Biotin [extracellular space] + H2O [cytosol] → ADP [cytosol] + Biotin [cytosol] + H+ [cytosol] + Phosphate [cytosol]. Biotin ABC transporter, encoded by k141_2_19.
- ATP [cytosol] + Calcium [cytosol] + H2O [cytosol] → ADP [cytosol] + Calcium [extracellular space] + H+ [cytosol] + Phosphate [cytosol]. Calcium efflux  via ABC system (EC 3.6.3.8), encoded by k141_66_91.
- ATP [cytosol] + Cadmium [cytosol] + H2O [cytosol] → ADP [cytosol] + Cadmium [extracellular space] + H+ [cytosol] + Phosphate [cytosol]. Cadmium transport out via ABC system (EC 3.6.3.3, 3.6.3.46), encoded by k141_66_76 or k141_9_103.
- ATP [cytosol] + Choline [extracellular space] + H2O [cytosol] → ADP [cytosol] + Choline [cytosol] + H+ [cytosol] + Phosphate [cytosol]. Choline transport via ABC system, encoded by k141_35_13 or (k141_32_21 and k141_35_13).
- ATP [cytosol] + Choline sulfate [extracellular space] + H2O [cytosol] → ADP [cytosol] + Choline sulfate [cytosol] + H+ [cytosol] + Phosphate [cytosol]. Choline sulfate transport in via ABC system, encoded by k141_35_13.
- Coenzyme A [extracellular space] ⇌ Coenzyme A [cytosol]. COAt, no gene assigned.
- ATP [cytosol] + L-Carnitine [extracellular space] + H2O [cytosol] → ADP [cytosol] + L-Carnitine [cytosol] + H+ [cytosol] + Phosphate [cytosol]. L-carnitine transport via ABC system, encoded by k141_35_13.
- ATP [cytosol] + L-Cysteine [extracellular space] + H2O [cytosol] → ADP [cytosol] + L-Cysteine [cytosol] + H+ [cytosol] + Phosphate [cytosol]. L-cysteine transport via ABC system (EC 3.6.3.21), encoded by k141_31_289 or k141_61_22 or k141_66_61.
- Chloride [extracellular space] ⇌ Chloride [cytosol]. Major Facilitator(MFS) TCDB:2.A.1.14.6, encoded by k141_72_192.
- D-Alanine [extracellular space] + H+ [extracellular space] → D-Alanine [cytosol] + H+ [cytosol]. D-alanine transport via proton symport, encoded by k141_23_67.
- Dodecanoate (n-C12:0) [periplasm] + H+ [periplasm] → Dodecanoate (n-C12:0) [cytosol] + H+ [cytosol]. Dodecanoate transport via proton symport, no gene assigned.
- Ala L asp L [extracellular space] + ATP [cytosol] + H2O [cytosol] → ADP [cytosol] + Ala L asp L [cytosol] + H+ [cytosol] + Phosphate [cytosol]. Dipeptide transport via ABC system  ala asp, encoded by k141_8_176.
- ATP [cytosol] + Gly glu L [extracellular space] + H2O [cytosol] → ADP [cytosol] + Gly glu L [cytosol] + H+ [cytosol] + Phosphate [cytosol]. Dipeptide transport via ABC system  gly glu, encoded by k141_8_176.
- ATP [cytosol] + H2O [cytosol] + Met L ala L C8H16N2O3S [extracellular space] → ADP [cytosol] + H+ [cytosol] + Met L ala L C8H16N2O3S [cytosol] + Phosphate [cytosol]. Dipeptide transport via ABC system  met ala, encoded by k141_8_176.
- ATP [cytosol] + Gly asp L [extracellular space] + H2O [cytosol] → ADP [cytosol] + Gly asp L [cytosol] + H+ [cytosol] + Phosphate [cytosol]. Dipeptide transport via ABC system  gly asp, encoded by k141_8_176.
- ATP [cytosol] + Gly pro L C7H12N2O3 [extracellular space] + H2O [cytosol] → ADP [cytosol] + Gly pro L C7H12N2O3 [cytosol] + H+ [cytosol] + Phosphate [cytosol]. Dipeptide transport via ABC system  gly pro L, encoded by k141_8_176.
- ATP [cytosol] + Cys Gly [extracellular space] + H2O [cytosol] → ADP [cytosol] + Cys Gly [cytosol] + H+ [cytosol] + Phosphate [cytosol]. Dipeptide transport via ABC system  cgly, encoded by k141_8_176.
- Ala L glu L [extracellular space] + ATP [cytosol] + H2O [cytosol] → ADP [cytosol] + Ala L glu L [cytosol] + H+ [cytosol] + Phosphate [cytosol]. Dipeptide transport via ABC system  ala glu, encoded by k141_8_176.
- ATP [cytosol] + Gly asn L [extracellular space] + H2O [cytosol] → ADP [cytosol] + Gly asn L [cytosol] + H+ [cytosol] + Phosphate [cytosol]. Dipeptide transport via ABC system  gly asn, encoded by k141_8_176.
- 5'-deoxyribose [cytosol] → 5'-deoxyribose [extracellular space]. 5-Deoxy-D-ribose transport by diffusion, no gene assigned.
- H+ [extracellular space] + D-Serine [extracellular space] → H+ [cytosol] + D-Serine [cytosol]. D-serine transport via proton symport, encoded by k141_23_67.
- 1-deoxy-D-xylulose [extracellular space] ⇌ 1-deoxy-D-xylulose [periplasm]. 1-deoxy-d-xyluose transport, no gene assigned.
- ATP [cytosol] + Fe2+ [extracellular space] + H2O [cytosol] → ADP [cytosol] + Fe2+ [cytosol] + H+ [cytosol] + Phosphate [cytosol]. Iron (II) transport via ABC system, encoded by k141_65_310 or k141_73_148 or k141_73_82 or (k141_65_310 and k141_67_14).
- ATP [cytosol] + Iron (Fe3+) [extracellular space] + H2O [cytosol] → ADP [cytosol] + Iron (Fe3+) [cytosol] + H+ [cytosol] + Phosphate [cytosol]. Iron (III) transport via ABC system (EC 3.6.3.30), encoded by k141_61_22 or k141_65_310 or k141_65_311 or k141_66_275 or k141_67_13 or k141_8_11 or (k141_61_22 and k141_65_311) or (k141_65_310 and k141_65_311) or (k141_65_311 and k141_66_275) or (k141_65_311 and k141_67_13).
- ATP [cytosol] + 2 Citrate [extracellular space] + Iron (Fe3+) [extracellular space] + H2O [cytosol] → ADP [cytosol] + 2 Citrate [cytosol] + Iron (Fe3+) [cytosol] + H+ [cytosol] + Phosphate [cytosol]. Iron  III  dicitrate transport via ABC system, encoded by k141_8_57 or (k141_65_310 and k141_65_311) or (k141_65_310 and k141_67_14) or (k141_65_311 and k141_66_275) or (k141_66_275 and k141_67_14).
- D-Fructose [periplasm] + H+ [periplasm] → D-Fructose [cytosol] + H+ [cytosol]. D-fructose transport in via proton symport (periplasm), encoded by k141_61_145.
- D-Galactonate [extracellular space] + H+ [extracellular space] → D-Galactonate [cytosol] + H+ [cytosol]. D-galactonate transport via proton symport, reversible, encoded by k141_26_69.
- D Galactarate [extracellular space] + H+ [extracellular space] → D Galactarate [cytosol] + H+ [cytosol]. Galactarate transport in via proton symport, no gene assigned.
- Galactitol [extracellular space] + Phosphoenolpyruvate [cytosol] → Galactitol 1-phosphate [cytosol] + Pyruvate [cytosol]. Galactitol transport via PEP:Pyr PTS, encoded by k141_72_65.
- D-Galactose [extracellular space] + Phosphoenolpyruvate [cytosol] ⇌ D-Galactose 6-phosphate [cytosol] + Pyruvate [cytosol]. Galactose transport via PTS, no gene assigned.
- D-Galacturonate [extracellular space] + H+ [extracellular space] → D-Galacturonate [cytosol] + H+ [cytosol]. D-galacturonate transport via proton symport, reversible, encoded by k141_26_69 or k141_72_68.
- D-Galactose [extracellular space] + H+ [extracellular space] → D-Galactose [cytosol] + H+ [cytosol]. D galactose transport in via proton symport, encoded by k141_31_237 or k141_65_111 or k141_73_78.
- D Gluconate [extracellular space] + H+ [extracellular space] → D Gluconate [cytosol] + H+ [cytosol]. D gluconate transport via proton symport, no gene assigned.
- D-Gluconate [extracellular space] + H+ [extracellular space] → D-Gluconate [cytosol] + H+ [cytosol]. D-gluconate transport via proton symport, reversible, encoded by k141_58_316.
- D-Glucuronate [extracellular space] + H+ [extracellular space] → D-Glucuronate [cytosol] + H+ [cytosol]. D-glucuronate transport via proton symport, reversible, encoded by k141_26_69 or k141_72_68.
- ATP [cytosol] + L-Glutamine [extracellular space] + H2O [cytosol] → ADP [cytosol] + L-Glutamine [cytosol] + H+ [cytosol] + Phosphate [cytosol]. L-glutamine transport via ABC system (EC 3.6.3.21), encoded by k141_31_289 or k141_32_145 or k141_32_21 or k141_61_22 or k141_66_61 or k141_8_293.
- ATP [cytosol] + Beta-1,3/1,4-glucan (Barley, n=6, Glc beta1->3,4 Glc) [extracellular space] + H2O [cytosol] → ADP [cytosol] + Beta-1,3/1,4-glucan (Barley, n=6, Glc beta1->3,4 Glc) [cytosol] + H+ [cytosol] + Phosphate [cytosol]. Glucan transport via ATP transporter, no gene assigned.
- ATP [cytosol] + Beta-1,3/1,4-glucan (Barley, n=4, Glc beta1->3,4 Glc) [extracellular space] + H2O [cytosol] → ADP [cytosol] + Beta-1,3/1,4-glucan (Barley, n=4, Glc beta1->3,4 Glc) [cytosol] + H+ [cytosol] + Phosphate [cytosol]. Glucan transport via ATP transporter, no gene assigned.
- ATP [cytosol] + L-Glutamate [extracellular space] + H2O [cytosol] → ADP [cytosol] + L-Glutamate [cytosol] + H+ [cytosol] + Phosphate [cytosol]. L-glutamate transport via ABC system (EC 3.6.3.21), encoded by k141_31_289 or k141_61_22 or k141_66_61 or k141_8_293.
- Glycerol 3-phosphate [extracellular space] + H+ [extracellular space] → Glycerol 3-phosphate [cytosol] + H+ [cytosol]. Glycerol 3 phosphate transport in via proton symport, encoded by k141_31_321.
- ATP [cytosol] + Glycine betaine [extracellular space] + H2O [cytosol] → ADP [cytosol] + Glycine betaine [cytosol] + H+ [cytosol] + Phosphate [cytosol]. Glycine betaine transport via ABC system, encoded by k141_35_13 or (k141_32_21 and k141_35_13) or (k141_35_13 and k141_35_14) or (k141_35_13 and k141_35_14 and k141_35_15).
- Glycerol 3-phosphate [extracellular space] + Phosphate [cytosol] → Glycerol 3-phosphate [cytosol] + Phosphate [extracellular space]. Glycerol-3-phosphate : phosphate antiporter, encoded by k141_31_321.
- ATP [cytosol] + Gly-Cys [extracellular space] + H2O [cytosol] → ADP [cytosol] + Gly-Cys [cytosol] + Phosphate [cytosol]. Gly-Cys ABC transporters, encoded by k141_8_176.
- ATP [cytosol] + Gly-Gln [extracellular space] + H2O [cytosol] → ADP [cytosol] + Gly-Gln [cytosol] + H+ [cytosol] + Phosphate [cytosol]. Dipeptide transport via ABC system gly-gln, encoded by k141_8_176.
- ATP [cytosol] + Glycine-glycine-glutamine tripeptide [extracellular space] + H2O [cytosol] → ADP [cytosol] + Glycine-glycine-glutamine tripeptide [cytosol] + H+ [cytosol] + Phosphate [cytosol]. Tripeptide transport, encoded by k141_8_176.
- ATP [cytosol] + Gly-Leu [extracellular space] + H2O [cytosol] → ADP [cytosol] + Gly-Leu [cytosol] + Phosphate [cytosol]. Gly-Leu ABC transporters, encoded by k141_8_176.
- ATP [cytosol] + Gly-Met [extracellular space] + H2O [cytosol] → ADP [cytosol] + Gly-Met [cytosol] + H+ [cytosol] + Phosphate [cytosol]. Dipeptide transport via ABC system gly-met, encoded by k141_8_176.
- ATP [cytosol] + Gly-Phe [extracellular space] + H2O [cytosol] → ADP [cytosol] + Gly-Phe [cytosol] + Phosphate [cytosol]. Gly-Phe ABC transporters, encoded by k141_8_176.
- ATP [cytosol] + Gly-Tyr [extracellular space] + H2O [cytosol] → ADP [cytosol] + Gly-Tyr [cytosol] + Phosphate [cytosol]. Gly-Try ABC transporters, encoded by k141_8_176.
- ATP [cytosol] + Glycine [periplasm] + H2O [cytosol] → ADP [cytosol] + Glycine [cytosol] + H+ [cytosol] + Phosphate [cytosol]. Glycine transport via ABC system, encoded by k141_17_136 or k141_66_61.
- ATP [cytosol] + Reduced glutathione [extracellular space] + H2O [cytosol] → ADP [cytosol] + Reduced glutathione [cytosol] + H+ [cytosol] + Phosphate [cytosol]. Glutathione transport, encoded by k141_31_289.
- Hydrogen sulfide [cytosol] ⇌ Hydrogen sulfide [extracellular space]. H2s transport (diffusion), spontaneous (no gene).
- ATP [cytosol] + H2O [cytosol] + Bicarbonate [extracellular space] → ADP [cytosol] + H+ [cytosol] + Bicarbonate [cytosol] + Phosphate [cytosol]. Bicarbonate transport via ABC, encoded by k141_73_82.
- ATP [cytosol] + H2O [cytosol] + Protoheme [extracellular space] → ADP [cytosol] + H+ [cytosol] + Protoheme [cytosol] + Phosphate [cytosol]. Heme transport via ABC system (EC 3.6.3.41), encoded by k141_67_14.
- ATP [cytosol] + H2O [cytosol] + L-Histidine [extracellular space] → ADP [cytosol] + H+ [cytosol] + L-Histidine [cytosol] + Phosphate [cytosol]. L-histidine transport via ABC system (EC 3.6.3.21), encoded by k141_31_289 or k141_5_8 or k141_61_22 or k141_66_61.
- 4-Amino-5-hydroxymethyl-2-methylpyrimidine [extracellular space] + ATP [cytosol] + H2O [cytosol] → 4-Amino-5-hydroxymethyl-2-methylpyrimidine [cytosol] + ADP [cytosol] + H+ [cytosol] + Phosphate [cytosol]. Hydroxymethl pyrimidine phosphate ABC transport, encoded by k141_73_8.
- Sodium [extracellular space] + Succinate [extracellular space] → Sodium [cytosol] + Succinate [cytosol]. Na+/succinate symporter, encoded by k141_8_93.
- 4-Hydroxyphenylacetate [extracellular space] + H+ [extracellular space] → 4-Hydroxyphenylacetate [cytosol] + H+ [cytosol]. Ydroxyphenylacetate transport in via proton symporter, no gene assigned.
- ATP [cytosol] + H2O [cytosol] + L-Isoleucine [extracellular space] → ADP [cytosol] + H+ [cytosol] + L-Isoleucine [cytosol] + Phosphate [cytosol]. L-isoleucine transport via ABC system, encoded by k141_31_289 or k141_5_6 or k141_61_22 or k141_66_61.
- ATP [cytosol] + H2O [cytosol] + Myo-Inositol [extracellular space] → ADP [cytosol] + H+ [cytosol] + Myo-Inositol [cytosol] + Phosphate [cytosol]. Inositol transport in via ABC transport, encoded by k141_51_78.
- H+ [extracellular space] + Myo-Inositol [extracellular space] → H+ [cytosol] + Myo-Inositol [cytosol]. Inositol transport in via proton symport, encoded by k141_17_99 or k141_65_111.
- L-Cysteate [extracellular space] + ATP [cytosol] + H2O [cytosol] → L-Cysteate [cytosol] + ADP [cytosol] + H+ [cytosol] + Phosphate [cytosol]. Cysteate transport via ABC system, encoded by k141_9_49.
- ATP [cytosol] + H2O [cytosol] + L-Leucine [extracellular space] → ADP [cytosol] + H+ [cytosol] + L-Leucine [cytosol] + Phosphate [cytosol]. L-leucine transport via ABC system, encoded by k141_31_289 or k141_5_6 or k141_61_22 or k141_66_61.
- H+ [extracellular space] + Lipoate [extracellular space] → H+ [cytosol] + Lipoate [cytosol]. Lipoate transport via proton symport, encoded by k141_21_30.
- ATP [cytosol] + H2O [cytosol] + Laminaribiose [extracellular space] → ADP [cytosol] + H+ [cytosol] + Laminaribiose [cytosol] + Phosphate [cytosol]. Laminoribiose transport via ABC-transporter, no gene assigned.
- ATP [cytosol] + H2O [cytosol] + Lysine-glutamine-glycine tripeptide [extracellular space] → ADP [cytosol] + H+ [cytosol] + Lysine-glutamine-glycine tripeptide [cytosol] + Phosphate [cytosol]. Tripeptide transport, encoded by k141_8_176.
- D-Malate [extracellular space] ⇌ D-Malate [cytosol]. D-Malate transport (transport mechanism unknown - evidence from biolog data), no gene assigned.
- H+ [extracellular space] + L-Malate [extracellular space] → H+ [cytosol] + L-Malate [cytosol]. L malate reversible transport via proton symport, encoded by k141_58_412.
- L-Malate [extracellular space] + Sodium [extracellular space] → L-Malate [cytosol] + Sodium [cytosol]. Namalate symporter, encoded by k141_8_93.
- ATP [cytosol] + H2O [cytosol] + Mannotetraose [extracellular space] → ADP [cytosol] + H+ [cytosol] + Mannotetraose [cytosol] + Phosphate [cytosol]. Mannotetraose transport via ABC transporter, no gene assigned.
- ATP [cytosol] + H2O [cytosol] + L methionine R oxide [extracellular space] → ADP [cytosol] + H+ [cytosol] + L methionine R oxide [cytosol] + Phosphate [cytosol]. L methionine R oxide transport via ABC system, encoded by k141_35_13.
- ATP [cytosol] + H2O [cytosol] + L Methionine S oxide [extracellular space] → ADP [cytosol] + H+ [cytosol] + L Methionine S oxide [cytosol] + Phosphate [cytosol]. L methionine S oxide transport via ABC system, encoded by k141_35_13.
- ATP [cytosol] + H2O [cytosol] + L-Methionine [extracellular space] → ADP [cytosol] + H+ [cytosol] + L-Methionine [cytosol] + Phosphate [cytosol]. L-methionine transport via ABC system, encoded by k141_31_289 or k141_32_21 or k141_35_13 or k141_4_50 or k141_61_22 or k141_66_61.
- Fumarate [extracellular space] + Sodium [extracellular space] → Fumarate [cytosol] + Sodium [cytosol]. Na+/fumarate symporter, encoded by k141_8_93.
- ATP [cytosol] + H2O [cytosol] + Methanesulfonate [extracellular space] → ADP [cytosol] + H+ [cytosol] + Methanesulfonate [cytosol] + Phosphate [cytosol]. Methanesulfonate transport via ABC system, encoded by k141_9_49.
- 4 H+ [cytosol] + Sodium [cytosol] + Nicotinamide adenine dinucleotide - reduced [cytosol] + Ubiquinone-8 [cytosol] → 3 H+ [periplasm] + Sodium [periplasm] + Nicotinamide adenine dinucleotide [cytosol] + Ubiquinol-8 [cytosol]. NADH: quinone oxidoreductas, NQR-type, encoded by k141_9_80 and k141_9_82 and k141_9_83 and k141_9_84.
- Potassium [periplasm] + Sodium [periplasm] → Potassium [cytosol] + Sodium [cytosol]. Potassium/sodium symport system (periplasm), encoded by k141_40_16.
- Potassium [extracellular space] ⇌ Potassium [cytosol]. Potassium transport via uniport (facilitated diffusion), encoded by k141_23_60.
- Potassium [cytosol] + Sodium [extracellular space] → Potassium [extracellular space] + Sodium [cytosol]. NAKtr, encoded by k141_40_47.
- ATP [cytosol] + H2O [cytosol] + Potassium [extracellular space] → ADP [cytosol] + H+ [cytosol] + Potassium [cytosol] + Phosphate [cytosol]. Potassium ABC transporter (EC 3.6.3.10, 3.6.3.12), encoded by k141_17_76 or k141_44_16 or k141_44_17 or (k141_44_15 and k141_44_16 and k141_44_17).
- 2 H+ [extracellular space] + Sodium [cytosol] → 2 H+ [cytosol] + Sodium [extracellular space]. Sodium proton antiporter (H:NA is 2), encoded by k141_31_287 or k141_72_107 or (k141_31_287 and k141_54_87).
- H+ [periplasm] + Ammonium [periplasm] → H+ [cytosol] + Ammonium [cytosol]. Ammonia ireversible transport (periplasm), encoded by k141_8_100.
- H+ [periplasm] + Octadecenoate (n-C18:1) [periplasm] → H+ [cytosol] + Octadecenoate (n-C18:1) [cytosol]. Octadecenoate transport via proton symport, no gene assigned.
- Oxalate [extracellular space] ⇌ Oxalate [cytosol]. OXAt_1, no gene assigned.
- Pimelate [extracellular space] → Pimelate [cytosol]. PIMEtr, no gene assigned.
- ATP [cytosol] + H2O [cytosol] + Phosphate [extracellular space] → ADP [cytosol] + H+ [cytosol] + 2 Phosphate [cytosol]. Phosphate transport via ABC system (EC 3.6.3.27), encoded by k141_18_46 or k141_18_47 or k141_18_48 or k141_18_49 or k141_40_46 or (k141_18_47 and k141_18_49) or (k141_18_48 and k141_18_49) or (k141_18_46 and k141_18_47 and k141_18_49) or (k141_18_46 and k141_18_48 and k141_18_49) or (k141_18_47 and k141_18_48 and k141_18_49) or (k141_18_46 and k141_18_47 and k141_18_48 and k141_18_49).
- 3 Sodium [extracellular space] + Phosphate [extracellular space] → 3 Sodium [cytosol] + Phosphate [cytosol]. Phosphate transport in/out via three Na+ symporter, encoded by k141_66_87.
- H2O [cytosol] + Sodium [cytosol] + Diphosphate [cytosol] → H+ [cytosol] + Sodium [extracellular space] + 2 Phosphate [cytosol]. Inorganic diphosphatase (sodium translocation), encoded by k141_31_75.
- Propanoyl phosphate [extracellular space] ⇌ Propanoyl phosphate [cytosol]. Propanoyl phosphate transport (transport mechanism unknown - evidence from biolog data), no gene assigned.
- ATP [cytosol] + H2O [cytosol] + Diphosphate [extracellular space] → ADP [cytosol] + H+ [cytosol] + Phosphate [cytosol] + Diphosphate [cytosol]. Diphosphate transport in via ABC system, encoded by k141_18_46 and k141_18_47 and k141_18_49.
- H+ [extracellular space] + Diphosphate [extracellular space] → H+ [cytosol] + Diphosphate [cytosol]. Diphosphate transporter,, encoded by k141_40_46.
- ATP [cytosol] + H2O [cytosol] + L-Proline [extracellular space] → ADP [cytosol] + H+ [cytosol] + Phosphate [cytosol] + L-Proline [cytosol]. L-proline transport via ABC system, encoded by k141_31_289 or k141_61_22 or k141_66_61 or (k141_35_13 and k141_35_14) or (k141_35_13 and k141_35_14 and k141_35_15).
- ATP [cytosol] + H2O [cytosol] + Putrescine [extracellular space] → ADP [cytosol] + H+ [cytosol] + Phosphate [cytosol] + Putrescine [cytosol]. Putrescine transport via ABC system (EC 3.6.3.31), encoded by k141_8_11 or (k141_8_11 and k141_8_12) or (k141_8_11 and k141_8_13) or (k141_8_11 and k141_8_12 and k141_8_13) or (k141_8_11 and k141_8_12 and k141_8_13 and k141_8_14).
- Agmatine [periplasm] + Putrescine [cytosol] ⇌ Agmatine [cytosol] + Putrescine [periplasm]. Agmatine/putrescine antiporter (periplasm), no gene assigned.
- H+ [extracellular space] + Raffinose [extracellular space] → H+ [cytosol] + Raffinose [cytosol]. Raffinose transport in via proton symport, no gene assigned.
- H+ [extracellular space] + Riboflavin C17H20N4O6 [extracellular space] → H+ [cytosol] + Riboflavin C17H20N4O6 [cytosol]. Riboflavin transport in via proton symport, encoded by k141_2_19.
- Salicylate [extracellular space] ⇌ Salicylate [cytosol]. SALCt, no gene assigned.
- ATP [cytosol] + H2O [cytosol] + Serine-glutamine-glycine tripeptide [extracellular space] → ADP [cytosol] + H+ [cytosol] + Phosphate [cytosol] + Serine-glutamine-glycine tripeptide [cytosol]. Tripeptide transport, encoded by k141_8_176.
- ATP [cytosol] + H2O [cytosol] + L-Serine [periplasm] → ADP [cytosol] + H+ [cytosol] + Phosphate [cytosol] + L-Serine [cytosol]. L-serine transport via ABC system (periplasm), encoded by k141_17_136.
- H+ [extracellular space] + Shikimate [extracellular space] → H+ [cytosol] + Shikimate [cytosol]. SKMt2, no gene assigned.
- ATP [cytosol] + H2O [cytosol] + Iron bound extracellular staphyloferrin B [extracellular space] → ADP [cytosol] + Fe2+ [cytosol] + H+ [cytosol] + Phosphate [cytosol] + Staphyloferrin B [cytosol]. Siderophore Mediated Iron Acquisition: Staphyloferrin A transport via ABC, encoded by k141_65_310.
- Staphyloferrin B [cytosol] → Staphyloferrin B [extracellular space]. STFRNBt, no gene assigned.
- ATP [cytosol] + H2O [cytosol] + Iron bound extracellular staphyloferrin A [extracellular space] → ADP [cytosol] + Fe2+ [cytosol] + H+ [cytosol] + Phosphate [cytosol] + Staphyloferrin A [cytosol]. Siderophore Mediated Iron Acquisition: Staphyloferrin B transport via ABC, encoded by k141_65_310 and k141_67_14.
- ATP [cytosol] + H2O [cytosol] + Staphyloferrin A [cytosol] → ADP [cytosol] + H+ [cytosol] + Phosphate [cytosol] + Staphyloferrin A [extracellular space]. Siderophore Mediated Iron Acquisition: Staphyloferrin A export, encoded by k141_65_310.
- H+ [extracellular space] + Sulfate [extracellular space] → H+ [cytosol] + Sulfate [cytosol]. Sulfate transport in via proton symport, encoded by k141_66_189.
- ATP [cytosol] + H2O [cytosol] + Spermidine [extracellular space] → ADP [cytosol] + H+ [cytosol] + Phosphate [cytosol] + Spermidine [cytosol]. Spermidine transport via ABC system (EC 3.6.3.31), encoded by k141_8_11 or k141_8_13 or (k141_8_11 and k141_8_12) or (k141_8_11 and k141_8_13) or (k141_8_11 and k141_8_12 and k141_8_13) or (k141_8_11 and k141_8_12 and k141_8_13 and k141_8_14).
- ATP [cytosol] + H2O [cytosol] + Sulfate [extracellular space] → ADP [cytosol] + H+ [cytosol] + Phosphate [cytosol] + Sulfate [cytosol]. Sulfate transport via ABC system (EC 3.6.3.25), encoded by k141_4_59 or k141_5_8 or k141_61_22 or k141_65_310 or k141_66_189.
- Sulfur [extracellular space] ⇌ Sulfur [cytosol]. Sulfur diffusion, spontaneous (no gene).
- D-tartrate [extracellular space] ⇌ D-tartrate [cytosol]. D-tartrate transport (transport mechanism unknown - evidence from biolog data), no gene assigned.
- ATP [cytosol] + H2O [cytosol] + Taurine [extracellular space] → ADP [cytosol] + H+ [cytosol] + Phosphate [cytosol] + Taurine [cytosol]. Taurine transport via ABC system (EC 3.6.3.36), encoded by k141_9_49.
- ATP [cytosol] + H2O [cytosol] + Thiamin [extracellular space] → ADP [cytosol] + H+ [cytosol] + Phosphate [cytosol] + Thiamin [cytosol]. Thiamine transport via ABC system, encoded by k141_73_8.
- ATP [cytosol] + H2O [cytosol] + Thiosulfate [extracellular space] → ADP [cytosol] + H+ [cytosol] + Phosphate [cytosol] + Thiosulfate [cytosol]. Thiosulfate transport via ABC system (EC 3.6.3.25), encoded by k141_65_310.
- H+ [extracellular space] + Urate [extracellular space] → H+ [cytosol] + Urate [cytosol]. Urate permease, encoded by k141_23_70 or k141_8_285.
- H+ [extracellular space] + Uracil [extracellular space] → H+ [cytosol] + Uracil [cytosol]. Uracil transport in via proton symport, encoded by k141_23_70 or k141_8_285.
- ATP [cytosol] + H2O [cytosol] + L-Valine [extracellular space] → ADP [cytosol] + H+ [cytosol] + Phosphate [cytosol] + L-Valine [cytosol]. L-valine transport via ABC system, encoded by k141_31_289 or k141_5_6 or k141_61_22 or k141_66_61.
- H+ [extracellular space] + Xanthine [extracellular space] → H+ [cytosol] + Xanthine [cytosol]. Xanthine transport in via proton symport, encoded by k141_23_70 or k141_8_285.
- ATP [cytosol] + H2O [cytosol] + Xylotriose [extracellular space] → ADP [cytosol] + H+ [cytosol] + Phosphate [cytosol] + Xylotriose [cytosol]. Xylotriose ABC transport, encoded by k141_32_159.
- ATP [cytosol] + H2O [cytosol] + Xylan (4 backbone units, 1 glcur side chain) [extracellular space] → ADP [cytosol] + H+ [cytosol] + Phosphate [cytosol] + Xylan (4 backbone units, 1 glcur side chain) [cytosol]. Oligo-xylan ABC transport, encoded by k141_32_159.
- ATP [cytosol] + H2O [cytosol] + Xylobiose [extracellular space] → ADP [cytosol] + H+ [cytosol] + Phosphate [cytosol] + Xylobiose [cytosol]. Xylobiose ABC transport, encoded by k141_32_159.
- ATP [cytosol] + H2O [cytosol] + D-Xylose [extracellular space] → ADP [cytosol] + H+ [cytosol] + Phosphate [cytosol] + D-Xylose [cytosol]. D-xylose transport via ABC system, encoded by k141_32_159 or k141_8_158.
- H+ [extracellular space] + D-Xylose [extracellular space] → H+ [cytosol] + D-Xylose [cytosol]. D-xylose transport in via proton symport, encoded by k141_61_145 or k141_65_111.
- ATP [cytosol] + H2O [cytosol] + Zinc [extracellular space] → ADP [cytosol] + H+ [cytosol] + Phosphate [cytosol] + Zinc [cytosol]. Zinc transport via ABC system (EC 3.6.3.5), encoded by k141_31_278 or k141_66_275 or k141_66_76 or (k141_65_133 and k141_66_275).
- Folate [extracellular space] → Folate [cytosol]. Facilitated diffusion, encoded by k141_2_19.
- R Acetoin [extracellular space] + ATP [cytosol] + H2O [cytosol] → R Acetoin [cytosol] + ADP [cytosol] + H+ [cytosol] + Phosphate [cytosol]. Acetoin transport via ABC system, encoded by k141_4_50 or (k141_51_78 and k141_8_293).
- R Acetoin [cytosol] + ATP [cytosol] + H2O [cytosol] → R Acetoin [extracellular space] + ADP [cytosol] + H+ [cytosol] + Phosphate [cytosol]. Acetoin efflux  via ABC system, encoded by k141_51_78 and k141_8_293.
- Co2+ [cytosol] ⇌ Co2+ [extracellular space]. Cobalt (Co+2) transport via diffusion (extracellular to cytoplasm), encoded by k141_26_20 or k141_31_78.
- ATP [cytosol] + Co2+ [extracellular space] + H2O [cytosol] → ADP [cytosol] + Co2+ [cytosol] + H+ [cytosol] + Phosphate [cytosol]. Cobalt transport via ABC system, encoded by k141_16_93 or k141_2_19 or k141_31_278 or k141_9_49.
- ATP [cytosol] + Copper [extracellular space] + H2O [cytosol] → ADP [cytosol] + Copper [cytosol] + H+ [cytosol] + Phosphate [cytosol]. Copper transport via ABC system (EC 3.6.3.4), encoded by k141_9_103.
- ATP [cytosol] + Copper [cytosol] + H2O [cytosol] → ADP [cytosol] + Copper [extracellular space] + H+ [cytosol] + Phosphate [cytosol]. Copper export via ATPase (EC 3.6.3.4), encoded by k141_9_103.
- L-Lactate [extracellular space] ⇌ L-Lactate [cytosol]. LACLt2, encoded by k141_32_108.
- 2 H+ [extracellular space] + L-Lactate [cytosol] + L-Malate [extracellular space] + Sodium [cytosol] → 2 H+ [cytosol] + L-Lactate [extracellular space] + L-Malate [cytosol] + Sodium [extracellular space]. Malate HNa lactate antiporter, encoded by k141_54_87.
- ATP [cytosol] + H2O [cytosol] + D-Methionine [extracellular space] → ADP [cytosol] + H+ [cytosol] + D-Methionine [cytosol] + Phosphate [cytosol]. D-methionine transport via ABC system, encoded by k141_32_21 or k141_35_13 or k141_4_50 or (k141_35_14 and k141_5_8).
- H+ [extracellular space] + D-Methionine [cytosol] → H+ [cytosol] + D-Methionine [extracellular space]. Methionine antiporter, encoded by k141_8_25.
- ATP [cytosol] + H2O [cytosol] + Magnesium [extracellular space] → ADP [cytosol] + H+ [cytosol] + Magnesium [cytosol] + Phosphate [cytosol]. Magnesium transport via ABC system (EC 3.6.3.2), encoded by k141_31_78 or k141_51_34.
- Magnesium [cytosol] ⇌ Magnesium [extracellular space]. Magnesium transport in/out via permease (no H+), encoded by k141_23_62 or k141_26_20 or k141_31_78 or k141_72_134.
- ATP [cytosol] + H2O [cytosol] + Manganese [extracellular space] → ADP [cytosol] + H+ [cytosol] + Manganese [cytosol] + Phosphate [cytosol]. Manganese transport via ABC system (EC 3.6.3.35), encoded by k141_66_275 or k141_73_8 or (k141_65_133 and k141_66_275).
- 2 H+ [extracellular space] + Manganese [cytosol] → 2 H+ [cytosol] + Manganese [extracellular space]. Mn2t, encoded by k141_8_239.
- H+ [extracellular space] + Manganese [extracellular space] → H+ [cytosol] + Manganese [cytosol]. Manganese transport in via proton symport, encoded by k141_8_239.
- ATP [cytosol] + H2O [cytosol] + Molybdate [extracellular space] → ADP [cytosol] + H+ [cytosol] + Molybdate [cytosol] + Phosphate [cytosol]. Molybdate transport via ABC system (EC 3.6.3.29), encoded by k141_41_3 or (k141_73_82 and k141_8_13).
- ATP [cytosol] + H2O [cytosol] + Molybdate [cytosol] → ADP [cytosol] + H+ [cytosol] + Molybdate [extracellular space] + Phosphate [cytosol]. T06232b (EC 3.6.3.29), encoded by k141_73_82 and k141_8_13.
- ATP [cytosol] + H2O [cytosol] + Nickel [extracellular space] → ADP [cytosol] + H+ [cytosol] + Nickel [cytosol] + Phosphate [cytosol]. Nickel transport via ABC system (EC 3.6.3.24), encoded by k141_66_61.
- Nickel [cytosol] ⇌ Nickel [extracellular space]. Nickel transport in/out via permease(noH+), encoded by k141_26_20.
- ATP [cytosol] + H2O [cytosol] + D-Ribose [extracellular space] → ADP [cytosol] + H+ [cytosol] + Phosphate [cytosol] + D-Ribose [cytosol]. D-ribose transport via ABC system (EC 3.6.3.17), encoded by k141_2_19 or k141_31_69 or k141_8_158.
- ATP [cytosol] + H2O [cytosol] + D-Ribose [cytosol] → ADP [cytosol] + H+ [cytosol] + Phosphate [cytosol] + D-Ribose [extracellular space]. D ribose transport out via ABC system, encoded by k141_31_69.